Pentose phosphate pathway in Homo sapiens
Subsystem of model_modified (SysBioChalmers/EnzymeConstrained_humanModels), a genome-scale metabolic model of Homo sapiens. It holds 27 reactions and 23 genes.

1. HMR_4351, EC 5.3.1.6
   ribose-5-phosphate ⇌ ribulose-5-phosphate  (endoplasmic reticulum)
   Genes: RPIA
   Evidence: PMID 14690456, 14988808, 15234337, 2843500

2. HMR_4354, EC 5.4.2.2, 5.4.2.7
   ribose-1-phosphate ⇌ ribose-5-phosphate  (cytosol)
   Genes: PGM1 or PGM2
   Evidence: PMID 14953458, 3023765, 5769188, 8050998

3. HMR_4052, EC 2.7.6.1
   ATP + ribose-5-phosphate → AMP + H+ + PRPP  (cytosol)
   Genes: PRPS2 or PRPS1
   Evidence: PMID 11101685, 7572345

4. HMR_4350, EC 2.7.1.15
   ADP + H+ + ribose-5-phosphate ⇌ ATP + ribose  (cytosol)
   Genes: BABAM2 or RBKS
   Evidence: PMID 13295274, 17618002

5. HMR_4841, EC 1.2.1.5
   H+ + NADH + ribose ⇌ NAD+ + ribitol  (cytosol)
   Genes: ALDH3B1 or ALDH1A3
   Evidence: PMID 15234337

6. HMR_4352, EC 5.3.1.6
   ribose-5-phosphate ⇌ ribulose-5-phosphate  (cytosol)
   Genes: RPIA
   Evidence: PMID 14690456, 14988808, 15234337, 2843500

7. HMR_4477, EC 5.1.3.1
   D-xylulose-5-phosphate ⇌ ribulose-5-phosphate  (cytosol)
   Genes: RPE
   Evidence: PMID 15234337, 234468, 2843500

8. Ribulose 5-Phosphate 3-Epimerase, EC 5.1.3.1
   2 ribulose-5-phosphate ⇌ 2 D-xylulose-5-phosphate  (cytosol)
   Genes: RPE
   Evidence: PMID 4382012, 13575411

9. HMR_4404, EC 2.2.1.1
   D-xylulose-5-phosphate + erythrose-4-phosphate ⇌ fructose-6-phosphate + GAP  (cytosol)
   Genes: TKT
   Evidence: PMID 234468, 2495942, 2843500, 3089282, 5141430, 7115375, 7154948, 9924800

10. HMR_4565, EC 2.2.1.2
   GAP + sedoheptulose-7-phosphate ⇌ erythrose-4-phosphate + fructose-6-phosphate  (cytosol)
   Genes: TALDO1
   Evidence: PMID 8549825

11. HMR_4398, EC 4.1.2.4
   2-deoxy-D-ribose-5-phosphate ⇌ acetaldehyde + GAP  (cytosol)
   Genes: DERA
   Evidence: PMID 4989681, 9226884

12. HMR_4501, EC 2.2.1.1
   D-xylulose-5-phosphate + ribose-5-phosphate ⇌ GAP + sedoheptulose-7-phosphate  (cytosol)
   Genes: TKT
   Evidence: PMID 13385248, 2495942

13. HMR_4567, EC 2.7.1.11
   ADP + H+ + sedoheptulose-1,7-bisphosphate ⇌ ATP + sedoheptulose-7-phosphate  (cytosol)
   Genes: PFKP or PFKL or PFKM
   Evidence: PMID 4084320, 4272358

14. HMR_4568, EC 2.7.1.11
   H+ + sedoheptulose-1,7-bisphosphate + UDP ⇌ sedoheptulose-7-phosphate + UTP  (cytosol)
   Genes: PFKP or PFKL or PFKM
   Evidence: PMID 11945275

15. HMR_4710, EC 5.4.2.7
   2-deoxy-D-ribose-1-phosphate ⇌ 2-deoxy-D-ribose-5-phosphate  (cytosol)
   Genes: PGM2 or ST20
   Evidence: PMID 3023765

16. HMR_8074, EC 2.7.1.15
   ATP + deoxyribose → 2-deoxy-D-ribose-5-phosphate + ADP + H+  (cytosol)
   Genes: BABAM2 or RBKS

17. HMR_4304, EC 1.1.1.49
   glucose-6-phosphate + NADP+ → glucono-1,5-lactone-6-phosphate + H+ + NADPH  (endoplasmic reticulum)
   Genes: G6PD
   Evidence: PMID 15774558, 16756494, 2753047, 4169027

18. HMR_4623, EC 3.1.1.31
   glucono-1,5-lactone-6-phosphate + H2O → 6-phospho-D-gluconate + H+  (endoplasmic reticulum)
   Genes: H6PD or PGLS
   Evidence: PMID 3858849, 3932573, 6852020, 971315

19. HMR_4473, EC 1.1.1.44
   6-phospho-D-gluconate + NADP+ → CO2 + NADPH + ribulose-5-phosphate  (endoplasmic reticulum)
   Genes: PGD
   Evidence: PMID 12398160, 1504088, 15558954, 16756494, 2753047, 3943305, 6212636, 7194116, 7225115, 7623792

20. HMR_8653, EC 3.1.1.31
   glucono-1,5-lactone-6-phosphate + H+ + NADH ⇌ glucose-6-phosphate + NAD+  (endoplasmic reticulum)
   Genes: H6PD or PGLS

21. HMR_4306, EC 1.1.1.49
   glucono-1,5-lactone-6-phosphate + H+ + NADPH ⇌ glucose-6-phosphate + NADP+  (cytosol)
   Genes: G6PD
   Evidence: PMID 15774558, 16756494, 2753047, 4169027

22. Glucose 6-Phosphate Dehydrogenase
   3 glucose-6-phosphate + 3 NADP+ → 3 glucono-1,5-lactone-6-phosphate + 3 H+ + 3 NADPH  (cytosol)
   Genes: G6PD
   Evidence: PMID 4382012, 13575411

23. HMR_4625, EC 3.1.1.31
   glucono-1,5-lactone-6-phosphate + H2O → 6-phospho-D-gluconate + H+  (cytosol)
   Genes: H6PD or PGLS
   Evidence: PMID 3858849, 3932573, 6852020, 971315

24. HMR_4474, EC 1.1.1.44
   6-phospho-D-gluconate + NADP+ → CO2 + NADPH + ribulose-5-phosphate  (cytosol)
   Genes: PGD
   Evidence: PMID 12398160, 1504088, 15558954, 16756494, 2753047, 3943305, 6212636, 7194116, 7225115, 7623792

25. HMR_4476, EC 2.3.1.57
   6-phospho-D-gluconate + ADP + H+ ⇌ ATP + D-gluconic acid  (cytosol)
   Genes: SAT1 or SAT2
   Evidence: PMID 10978316

26. Phosphogluconate Dehydrogenase, EC 1.1.1.44
   3 6-phospho-D-gluconate + 3 NADP+ → 3 CO2 + 3 NADPH + 3 ribulose-5-phosphate  (cytosol)
   Genes: PGD
   Evidence: PMID 4382012, 13575411

27. 6-Phosphogluconolactonase, EC 3.1.1.31
   3 glucono-1,5-lactone-6-phosphate + 3 H2O → 3 6-phospho-D-gluconate + 3 H+  (cytosol)
   Genes: PGLS
   Evidence: PMID 4382012, 13575411

Genes: PRPS2, PRPS1, G6PD, BABAM2, RBKS, RPIA, PGM1, PGM2, DERA, TKT, PGD, SAT1, SAT2, RPE, TALDO1, PFKP, PFKL, PFKM, H6PD, PGLS, ST20, ALDH3B1, ALDH1A3